L-isoleucine biosynthesis IV in Klebsiella pneumoniae subsp. pneumoniae HS11286
Subsystem of Klebsiella_pneumoniae_subsp._pneumoniae_HS11286_Metacyc (JunGeng/Microbiota-D3), a genome-scale metabolic model of Klebsiella pneumoniae subsp. pneumoniae HS11286. It holds 4 reactions and 10 genes.

1. 2,3-dihydroxy-3-methylvalerate hydro-lyase;(R)-2,3-dihydroxy-3-methylpentanoate dehydratase;dihydroxy-acid dehydratase (DIHYDROXYMETVALDEHYDRAT-RXN), EC 4.2.1.9
   (R)-2,3-dihydroxy-3-methylpentanoate -> (S)-3-methyl-2-oxopentanoate + H2O  (system)
   Genes: KPHS_01170

2. branched-chain-amino-acid aminotransferase;isoleucine transaminase;L-isoleucine:2-oxoglutarate aminotransferase (BRANCHED-CHAINAMINOTRANSFERILEU-RXN), EC 2.6.1.42
   2-oxoglutarate + L-isoleucine <-> (S)-3-methyl-2-oxopentanoate + L-glutamate  (system)
   Genes: KPHS_01160

3. (S)-2-aceto-2-hydroxybutanoate synthase;acetohydroxybutanoate synthase;pyruvate:2-oxobutanoate acetaldehydetransferase (decarboxylating) (ACETOOHBUTSYN-RXN), EC 2.2.1.6
   2-oxobutanoate + H+ + pyruvate -> (S)-2-aceto-2-hydroxybutanoate + CO2  (system)
   Genes: KPHS_01140 or KPHS_01150 or KPHS_07980 or KPHS_07990 or KPHS_44260 or KPHS_52440 or KPHS_52450

4. propionyl-CoA synthetase;propanoate:CoA ligase (AMP-forming);propionate-CoA ligase (PROPIONATE--COA-LIGASE-RXN), EC 6.2.1.17
   ATP + CoA + propanoate -> AMP + diphosphate + propanoyl-CoA  (system)
   Genes: KPHS_03180

Genes: KPHS_01170, KPHS_01160, KPHS_01140, KPHS_01150, KPHS_07980, KPHS_07990, KPHS_44260, KPHS_52440, KPHS_52450, KPHS_03180